# Cardiolipin Biosynthesis CL(15:0/20:0/21:0/25:0) (PW223840)

Organism: Homo sapiens
Category: Metabolic

## Reactions among these elements
1. Dihydroxyacetone phosphate + NADH => Glycerol 3-phosphate + NAD; catalysed by Glycerol-3-phosphate dehydrogenase [NAD(+)], cytoplasmic (GPD1)
2. CDP-DG(15:0/15:0) + Glycerol 3-phosphate => PGP(15:0/15:0) + Cytidine monophosphate; catalysed by CDP-diacylglycerol--glycerol-3-phosphate 3-phosphatidyltransferase, mitochondrial

## Proteins
Glycerol-3-phosphate dehydrogenase [NAD(+)], cytoplasmic (GPD1, P21695); 1-Acyl-sn-glycerol-3-phosphate acyltransferase epsilon (AGPAT5, Q9NUQ2); Phosphatidate cytidylyltransferase 2 (CDS2, O95674); CDP-diacylglycerol--glycerol-3-phosphate 3-phosphatidyltransferase, mitochondrial (PGS1, Q32NB8); Phosphatidylglycerophosphatase and protein-tyrosine phosphatase 1 (PTPMT1, Q8WUK0); Cardiolipin synthase (CRLS1, Q9UJA2); Glycerol-3-phosphate acyltransferase

## Genes in the diagram
GPAM

## Metabolites
CDP-DG(15:0/15:0); Coenzyme A; Cytidine monophosphate; Cytidine triphosphate; Dihydroxyacetone phosphate; Glycerol 3-phosphate; Hydrogen Ion; LysoPA(15:0/0:0); NAD; NADH; Oleoyl-CoA; PA(15:0/15:0); PG(16:0/16:0); PGP(15:0/15:0); Phosphate; Pyrophosphate; Tetradecanoyl-CoA ; Water

## Summary
Cardiolipin (CL) is an important component of the inner mitochondrial membrane where it constitutes about 20% of the total lipid composition. It is essential for the optimal function of numerous enzymes that are involved in mitochondrial energy metabolism (Wikipedia). Cardiolipin biosynthesis occurs mainly in the mitochondria, but there also exists an alternative synthesis route for CDP-diacylglycerol that takes place in the endoplasmic reticulum. This second route may supplement this pathway. All membrane-localized enzymes are coloured dark green in the image. First, dihydroxyacetone phosphate (or glycerone phosphate) from glycolysis is used by the cytosolic enzyme glycerol-3-phosphate dehydrogenase [NAD(+)] to synthesize sn-glycerol 3-phosphate. Second, the mitochondrial outer membrane enzyme glycerol-3-phosphate acyltransferase esterifies an acyl-group to the sn-1 position of sn-glycerol 3-phosphate to form 1-acyl-sn-glycerol 3-phosphate (lysophosphatidic acid or LPA). Third, the enzyme 1-acyl-sn-glycerol-3-phosphate acyltransferase converts LPA into phosphatidic acid (PA or 1,2-diacyl-sn-glycerol 3-phosphate) by esterifying an acyl-group to the sn-2 position of the glycerol backbone. PA is then transferred to the inner mitochondrial membrane to continue cardiolipin synthesis. Fourth, magnesium-dependent phosphatidate cytidylyltransferase catalyzes the conversion of PA into CDP-diacylglycerol. Fifth, CDP-diacylglycerol--glycerol-3-phosphate 3-phosphatidyltransferase synthesizes phosphatidylglycerophosphate (PGP). Sixth, phosphatidylglycerophosphatase and protein-tyrosine phosphatase dephosphorylates PGP to form phosphatidylglycerol (PG). Last, cardiolipin synthase catalyzes the synthesis of cardiolipin by transferring a phosphatidyl group from a second CDP-diacylglycerol to PG. It requires a divalent metal cation cofactor.

## References
PMID 16678169, PMID 21173190, PMID 22409430, PMID 16460752